1460650.0 (lanl/friendlyNets): Histidine metabolism
Organism: Bacillus sp. JCM 19056
16 reactions and 19 genes.
The model file names no subsystems; reactions are grouped by the subsystem or pathway that their identifiers have in BiGG, VMH, KEGG or MetaCyc, so a group may be only a fragment of its pathway.

1. 5-Amino-2-oxopentanoate:2-oxoglutarate aminotransferase, EC 2.6.1.9
   L-histidinol-phosphate + 2-Oxoglutarate <=> imidazole acetol-phosphate + L-Glutamate  (cytosol)
   Genes: WP_077722520.1 and WP_077722520.1

2. N-Formyl-L-glutamate amidohydrolase, EC 3.5.1.68
   N-Formyl-L-glutamate + H2O <=> L-Glutamate + Formate  (cytosol)
   Genes: WP_146284323.1

3. N-Formimino-L-glutamate formiminohydrolase, EC 3.5.3.8
   Formamide + L-Glutamate => H2O + N-Formimino-L-glutamate  (cytosol)
   Genes: WP_176283610.1

4. 1-(5-phospho-D-ribosyl)-ATP:diphosphate phospho-alpha-D-ribosyl-transferase, EC 2.4.2.17
   ATP + PRPP => Phosphoribosyl-ATP + PPi + H+  (cytosol)
   Genes: WP_015387648.1 or WP_172615007.1

5. Phosphoribosyl-ATP pyrophosphohydrolase, EC 3.6.1.31
   H2O + Phosphoribosyl-ATP => PPi + 2 H+ + Phosphoribosyl-AMP  (cytosol)
   Genes: WP_077722905.1

6. 1-(5-phospho-D-ribosyl)-AMP 1,6-hydrolase, EC 3.5.4.19
   Phosphoribosyl-AMP + H2O <=> phosphoribosylformiminoaicar-phosphate  (cytosol)
   Genes: WP_077722905.1

7. N-(5'-Phospho-D-ribosylformimino)-5-amino-1- (5''-phospho-D-ribosyl)-4-imidazolecarboxamide ketol-isomerase, EC 5.3.1.16
   H+ + phosphoribosylformiminoaicar-phosphate <=> phosphoribulosylformimino-AICAR-phosphate  (cytosol)
   Genes: WP_172615004.1

8. Imidazole-glycerol-3-phosphate synthase, EC 2.4.2.-, 4.1.3.-, 4.3.2.10
   L-Glutamine + phosphoribulosylformimino-AICAR-phosphate => D-erythro-imidazol-glycerol-phosphate + L-Glutamate + 2 H+ + AICAR  (cytosol)
   Genes: WP_077722906.1 or WP_172615005.1

9. D-erythro-1-(Imidazol-4-yl)glycerol 3-phosphate hydro-lyase, EC 4.2.1.19
   D-erythro-imidazol-glycerol-phosphate => H2O + imidazole acetol-phosphate  (cytosol)
   Genes: WP_007614023.1

10. L-Histidinol-phosphate phosphohydrolase, EC 3.1.3.15
   H2O + L-histidinol-phosphate => L-Histidinol + Phosphate  (cytosol)
   Genes: WP_176283470.1

11. L-Histidinol:NAD+ oxidoreductase, EC 1.1.1.23
   NAD + L-Histidinol <=> L-Histidinal + NADH + H+  (cytosol)
   Genes: WP_176283552.1

12. L-Histidinal:NAD+ oxidoreductase, EC 1.1.1.23
   H2O + NAD + L-Histidinal => NADH + 2 H+ + L-Histidine  (cytosol)
   Genes: WP_176283552.1

13. L-histidine ammonia-lyase (urocanate-forming), EC 4.3.1.3
   L-Histidine => Urocanate + NH3  (cytosol)
   Genes: WP_004393290.1

14. 4,5-Dihydro-4-oxo-5-imidazolepropanoate hydro-lyase, EC 4.2.1.49
   H+ + 4-Imidazolone-5-propanoate <=> H2O + Urocanate  (cytosol)
   Genes: WP_176283609.1

15. 4-imidazolone-5-propanoate amidohydrolase, EC 3.5.2.7
   4-Imidazolone-5-propanoate + H2O + H+ => N-Formimino-L-glutamate  (cytosol)
   Genes: WP_071392476.1

16. Imidazole acetaldehyde:NAD+ oxidoreductase, EC 1.2.1.3
   Imidazole acetaldehyde + H2O + NAD => 4-Imidazoleacetate + NADH + 2 H+  (cytosol)
   Genes: WP_077722702.1 or WP_004393206.1 or WP_176283185.1 or WP_176283370.1

Genes: WP_077722520.1, WP_004393290.1, WP_015387648.1, WP_172615007.1, WP_176283470.1, WP_176283552.1, WP_146284323.1, WP_077722905.1, WP_172615004.1, WP_071392476.1, WP_077722906.1, WP_172615005.1, WP_077722702.1, WP_004393206.1, WP_176283185.1, WP_176283370.1, WP_176283610.1, WP_176283609.1, WP_007614023.1